Thiamine metabolism in Neisseria cinerea ATCC 14685
Subsystem of AGORA 1.03 Neisseria cinerea ATCC 14685, a genome-scale metabolic model of Neisseria cinerea ATCC 14685. It holds 10 reactions and 7 genes.

reaction | equation | compartment | EC | gene rule | PMID
AHMMPS: 4-amino-5-hydroxymethyl-2-methylpyrimidine synthetase | 5-amino-1-(5-phospho-D-ribosyl)imidazole + Water → 4-Amino-5-hydroxymethyl-2-methylpyrimidine + glycolaldehyde + 0.5 O2 + hydrogenphosphate | cytosol | - | g.2181.peg.661 | -
HMPK1: hydroxymethylpyrimidine kinase (ATP) | 4-Amino-5-hydroxymethyl-2-methylpyrimidine + ATP → 4-Amino-2-methyl-5-phosphomethylpyrimidine + ADP + proton | cytosol | 2.7.1.49 | 546262.4.peg.1762 | -
PMPK: phosphomethylpyrimidine kinase | 4-Amino-2-methyl-5-phosphomethylpyrimidine + ATP → 2-Methyl-4-amino-5-hydroxymethylpyrimidine diphosphate + ADP | cytosol | 2.7.4.7 | 546262.4.peg.1762 | -
TMPPP: thiamine-phosphate diphosphorylase | 2-Methyl-4-amino-5-hydroxymethylpyrimidine diphosphate + 4-Methyl-5-(2-phosphoethyl)-thiazole + proton → Diphosphate + Thiamin monophosphate | cytosol | 2.5.1.3 | 546262.4.peg.1333 | -
TMPK: thiamine-phosphate kinase | ATP + Thiamin monophosphate → ADP + Thiamine diphosphate | cytosol | 2.7.4.16 | g.2181.peg.1713 | -
AMPMS2: 4-amino-2-methyl-5-phosphomethylpyrimidine synthetase | 5-amino-1-(5-phospho-D-ribosyl)imidazole + Water + Nicotinamide adenine dinucleotide → 4-Amino-2-methyl-5-phosphomethylpyrimidine + 2 Formate + 3 proton + Nicotinamide adenine dinucleotide - reduced | cytosol | - | 546262.4.peg.1365 | -
GLYO: Glycine oxidase | Glycine + O2 → Hydrogen peroxide + Iminoglycine | cytosol | - | g.2181.peg.900 | -
GLYO1i: GLYO1 | Glycine + Water + O2 → glyoxylate + Hydrogen peroxide + Ammonium | cytosol | - | g.2181.peg.900 | -
THZPSN: thiazole phosphate synthesis | ATP + L-cysteine + 1-deoxy-D-xylulose 5-phosphate + L-tyrosine → 4-Hydroxy-benzyl alcohol + 4-Methyl-5-(2-phosphoethyl)-thiazole + L-alanine + AMP + carbon dioxide + Water + proton + Diphosphate | cytosol | - | 546262.4.peg.1331 | -
TMDPK: Thiamin Pyrophosphokinase (Ec 2.7.6.2) | ATP + Thiamin → AMP + proton + Thiamine diphosphate | cytosol | 2.7.6.2 | unknown gene | -

Genes: g.2181.peg.661, 546262.4.peg.1365, g.2181.peg.900, 546262.4.peg.1762, 546262.4.peg.1331, g.2181.peg.1713, 546262.4.peg.1333